# De Novo Triacylglycerol Biosynthesis TG(i-20:0/i-16:0/i-18:0) (SMP0040499, PW041403)

Organism: Homo sapiens
Category: Metabolic

## Description
A triglyceride (TG, triacylglycerol, TAG, or triacylglyceride) is an ester derived from glycerol and three fatty acids. Triglycerides are the main constituents of body fat in humans and other animals, as well as vegetable fat. They are also present in the blood to enable the bidirectional transference of adipose fat and blood glucose from the liver, and are a major component of human skin oils. (Wikipedia) De novo biosynthesis of triglycerides is also known as the phosphatidic acid pathway, and it is mainly associated with the liver and adipose tissue. All membrane-localized enzymes are coloured dark green in the image. First, dihydroxyacetone phosphate (or glycerone phosphate) from glycolysis is used by the cytosolic enzyme glycerol-3-phosphate dehydrogenase [NAD(+)] to synthesize sn-glycerol 3-phosphate. Second, the mitochondrial outer membrane enzyme glycerol-3-phosphate acyltransferase esterifies an acyl-group to the sn-1 position of sn-glycerol 3-phosphate to form 1-acyl-sn-glycerol 3-phosphate (lysophosphatidic acid or LPA). The next three steps are localized to the endoplasmic reticulum membrane. The enzyme 1-acyl-sn-glycerol-3-phosphate acyltransferase converts LPA into phosphatidic acid (1,2-diacyl-sn-glycerol 3-phosphate) by esterifying an acyl-group to the sn-2 position of the glycerol backbone. Next, magnesium-dependent phosphatidate phosphatase catalyzes the conversion of phosphatidic acid into diacylglycerol. Last, the enzyme diacylglycerol O-acyltransferase synthesizes triacylglycerol from diacylglycerol and a fatty acyl-CoA.

## Reactions
1. NADH + Dihydroxyacetone phosphate + Hydrogen Ion => NAD + Glycerol 3-phosphate; enzyme: Glycerol-3-phosphate dehydrogenase [NAD(+)], cytoplasmic (GPD1)
2. Isoeicosanoyl-CoA + Glycerol 3-phosphate => Coenzyme A + LPA(i-20:0/0:0); enzyme: Glycerol-3-phosphate acyltransferase 1, mitochondrial (GPAM)
3. LPA(i-20:0/0:0) + Isohexadecanoyl-CoA => Coenzyme A + PA(i-20:0/i-16:0); enzyme: 1-acyl-sn-glycerol-3-phosphate acyltransferase alpha (AGPAT1)
4. Water + PA(i-20:0/i-16:0) => DG(i-20:0/i-16:0/0:0) + Phosphate; enzyme: Phosphatidate phosphatase LPIN1 (LPIN1)
5. DG(i-20:0/i-16:0/0:0) + Isooctadecanoyl-CoA => Coenzyme A + TG(i-20:0/i-16:0/i-18:0); enzyme: Diacylglycerol O-acyltransferase 1 (DGAT1)

## Linked pathways
Glycolysis via Dihydroxyacetone phosphate

## Proteins
Glycerol-3-phosphate acyltransferase 1, mitochondrial (GPAM, Q9HCL2); Glycerol-3-phosphate dehydrogenase [NAD(+)], cytoplasmic (GPD1, P21695); 1-acyl-sn-glycerol-3-phosphate acyltransferase alpha (AGPAT1, Q99943); Diacylglycerol O-acyltransferase 1 (DGAT1, O75907); Phosphatidate phosphatase LPIN1 (LPIN1, Q14693)

## Metabolites
Coenzyme A; DG(i-20:0/i-16:0/0:0); Dihydroxyacetone phosphate; Glycerol 3-phosphate; Hydrogen Ion; Isoeicosanoyl-CoA; Isohexadecanoyl-CoA; Isooctadecanoyl-CoA; LPA(i-20:0/0:0); NAD; NADH; PA(i-20:0/i-16:0); Phosphate; TG(i-20:0/i-16:0/i-18:0); Water

## References
PMID 18238778, PMID 21873652, PMID 16214399, PMID 8944226, PMID 24549054, PMID 7772607, PMID 14702039, PMID 17974005